Organism: Saccharomyces cerevisiae
Category: Metabolite Pathway / Metabolic

Summary
The biosynthesis of cardiolipin (CL) begins in the endoplasmic reticulum. Glycerone phosphate interacts with an NADPH resulting in the release of NADP and glycerol 3-phosphate. Glycerol 3-phosphate reacts with glycerol-3-phosphate O-acyltransferase resulting in the release of 1-acyl-sn-glycerol 3-phosphate (lysophosphatidic acid or LysoPA). The resulting compound reacts with an acyl-CoA via lysophosphatidate acyltransferase, resulting in the release of a phosphatidic acid (PA or 1,2-diacyl-sn-glycerol 3-phosphate). Phosphatidic acid is transported to the mitochondrial outer membrane. Once in, it gets transported into the mitochondrial inner membrane. The phosphatidic acid reacts with cytidine triphosphate through a phosphatidate cytidyltransferase resulting in the release of a CDP-diacylglycerol (CDP-DG). The resulting compound reacts with a glycerol 3-phosphate through a CDP-diacylglycerol-glycerol-3-phosphate 3-phosphatidyltransferase resulting in the release of cytidine monophosphate and phosphatidylglycerophosphate (PGP). PGP reacts with phosphatidylglycerophosphatase GEP4 resulting in the release of phosphatidylglycerol (PG). PG reacts with a CDP-DG through a cardiolipin synthase resulting in the release of CL and cytidine monophosphate. Cardiolipin remodelling begins with the removal of an acyl chain to form 1-monolysocardiolipin (1-MLCL) via the lipase Cld1p. This is followed by the enzyme Taz1p transferring an acyl chain from a phospholipid (e.g. phosphatidylcholine) to reform cardiolipin.

Reactions
1. Hydrogen Ion + Glycerone phosphate + NADPH => NADP + Glycerol 3-phosphate
2. (2E)-Hexadecenoyl-CoA + Glycerol 3-phosphate => Coenzyme A + 1-palmitoylglycerol 3-phosphate; enzyme: Glycerol-3-phosphate O-acyltransferase (GPT2, SCT1)
3. Palmityl-CoA + 1-palmitoylglycerol 3-phosphate => Coenzyme A + PA(15:0/15:1(11Z)); enzyme: oleoyl-CoA: lysophosphatidate acyltransferase (LOA1, ALE1, TGL4, SLC1, TGL5)
4. Transport: PA(15:0/15:1(11Z)) [Mitochondrial Outer Membrane] => PA(15:0/15:1(11Z)) [Inner Membrane]; transporter: Ups1/Mdm35p heterodimer (UPS1, MDM35)
5. Transport: PA(15:0/15:1(11Z)) [Endoplasmic Reticulum] => PA(15:0/15:1(11Z)) [Mitochondrial Outer Membrane]; transporter: ERMES COMPLEX (MMM1, MDM12, MDM10, MDM34)
6. PA(15:0/15:1(11Z)) + Cytidine triphosphate + Hydrogen Ion => CDP-DG(15:0/15:1(11Z)) + Pyrophosphate; enzyme: Phosphatidate cytidylyltransferase (CDS1, TAM41); EC 2.7.7.41
7. CDP-DG(15:0/15:1(11Z)) + Glycerol 3-phosphate => Cytidine monophosphate + Hydrogen Ion + PGP(15:0/15:1(11Z)); enzyme: CDP-diacylglycerol--glycerol-3-phosphate 3-phosphatidyltransferase (PGS1); EC 2.7.8.5
8. Water + PGP(15:0/15:1(11Z)) => PG(15:0/15:1(11Z)) + Phosphate; enzyme: Phosphatidylglycerophosphatase GEP4, mitochondrial (GEP4); EC 3.1.3.27
9. PG(15:0/15:1(11Z)) + CDP-DG(15:1(9Z)/25:1(11Z)) => Cytidine monophosphate + CL(15:0/15:1(11Z)/15:1(9Z)/25:1(11Z)) + Hydrogen Ion; enzyme: Cardiolipin synthase (CMP-forming) (CRD1); EC 2.7.8.41
10. CL(15:0/15:1(11Z)/15:1(9Z)/25:1(11Z)) => CL(15:0/15:1(11Z)/15:1(9Z)/25:1(11Z)) (the change is not specified)
11. CL(15:0/15:1(11Z)/15:1(9Z)/25:1(11Z)) => 1-MLCL(0:0/16:0/16:0/16:0); enzyme: lipase Cldp1 (CENPK1137D_3078)
12. 1-MLCL(0:0/16:0/16:0/16:0) => 2-MLCL(16:0/16:0/16:0/0:0)
13. 2-MLCL(16:0/16:0/16:0/0:0) => 2-MLCL(16:0/16:0/16:0/0:0) (the change is not specified)
14. 2-MLCL(16:0/16:0/16:0/0:0) => CL(15:0/15:1(11Z)/15:1(9Z)/25:1(11Z)); enzyme: transacylase Taz1p (CENPK1137D_1833)

Proteins
Glycerol-3-phosphate O-acyltransferase 2 (GPT2, P36148); Glycerol-3-phosphate O-acyltransferase 1 (SCT1, P32784); acyl-CoA:lyso-phospholipid acyltransferase (ALE1, Q08548); Probable 1-acyl-sn-glycerol-3-phosphate acyltransferase (SLC1, P33333); Lipase 4 (TGL4, P36165); Lysophosphatidic acid:oleoyl-CoA acyltransferase 1 (LOA1, Q06508); Lipase 5 (TGL5, Q12043); CDP-diacylglycerol--glycerol-3-phosphate 3-phosphatidyltransferase (PGS1, P25578); Phosphatidate cytidylyltransferase, mitochondrial (TAM41, P53230); Phosphatidylglycerophosphatase GEP4, mitochondrial (GEP4, P38812); Protein UPS1, mitochondrial (UPS1, Q05776); Mitochondrial distribution and morphology protein 34 (MDM34, P53083); Phosphatidate cytidylyltransferase (CDS1, P38221); Mitochondrial distribution and morphology protein 35 (MDM35, O60200); Maintenance of mitochondrial morphology protein 1 (MMM1, P41800); Mitochondrial distribution and morphology protein 10 (MDM10, P18409); Mitochondrial distribution and morphology protein 12 (MDM12, Q92328); Cardiolipin synthase (CMP-forming) (CRD1, Q07560); lipase Cldp1 (CENPK1137D_3078, N1P9W4); transacylase Taz1p (CENPK1137D_1833, N1NWI7)

Metabolites
(2E)-Hexadecenoyl-CoA; 1-MLCL(0:0/16:0/16:0/16:0); 1-palmitoylglycerol 3-phosphate; 2-MLCL(16:0/16:0/16:0/0:0); CDP-DG(15:0/15:1(11Z)); CDP-DG(15:1(9Z)/25:1(11Z)); CL(15:0/15:1(11Z)/15:1(9Z)/25:1(11Z)); Coenzyme A; Cytidine monophosphate; Cytidine triphosphate; Glycerol 3-phosphate; Glycerone phosphate; Hydrogen Ion; NADP; NADPH; PA(15:0/15:1(11Z)); PG(15:0/15:1(11Z)); PGP(15:0/15:1(11Z)); Palmityl-CoA; Phosphate; Pyrophosphate; Water

References
PMID 8196651, PMID 7961476, PMID 15210723, PMID 7476212, PMID 8789261, PMID 9169874, PMID 11544256, PMID 8196765, PMID 24374639, PMID 7608137, PMID 1332308, PMID 8972579, PMID 8203164

Pathway: Cardiolipin Biosynthesis CL(15:0/15:1(11Z)/15:1(9Z)/25:1(11Z)) (SMP0010648, PW011506)